Bacterial secretion system - Acinetobacter baumannii ATCC 17978
KEGG pathway acb03070
Organism: Acinetobacter baumannii ATCC 17978 (Prokaryotes > Bacteria > other Gammaproteobacteria > Acinetobacter)
The steps and any description are KEGG's general ones. This genome's genes are matched to them by orthology.
Class: Environmental Information Processing > Membrane transport

## Genes
- A1S_0255: putative RND family drug transporter [K12340]
- A1S_0271: putative general secretion pathway protein [K02453]
- A1S_0270: putative general secretion pathway protein [K02452]
- A1S_0369: general secretion pathway protein F [K02455]
- A1S_1562: putative general secretion pathway protein G precursor [K02456]
- A1S_0370: general secretion pathway protein G [K02456]
- A1S_1563: general secretion pathway protein I precursor [K02458]
- A1S_1564: general secretion pathway protein J precursor [K02459]
- A1S_1565: general secretion pathway protein K [K02460]
- A1S_2255: putative general secretion pathway protein L (GspL family) [K02461]
- A1S_2290: putative secretion pathway ATPase [K02454; EC 7.4.2.8]
- A1S_0616: secretion protein XcpR [K02454; EC 7.4.2.8]
- A1S_2914: preprotein translocase IISP family, part of the channel [K03072]
- A1S_2916: preprotein translocase IISP family, membrane subunit [K03074]
- A1S_0281: preprotein translocase IISP family membrane subunit [K03073]
- A1S_0331: preprotein translocase IISP family auxillary membrane component [K03075]
- A1S_3061: secretion protein [K03076]
- A1S_2913: putative preprotein translocase IISP family membrane subunit [K03210]
- A1S_2981: Inner membrane protein (IMP) integration factor [K03217]
- A1S_2980: hypothetical protein [K03217]
- A1S_2862: preprotein translocase secretion protein of IISP family [K03070; EC 7.4.2.8]
- A1S_1930: cell division protein [K03110]
- A1S_0528: protein exporting molecular chaperone [K03071]
- A1S_0466: Sec-independent protein translocase protein [K03116]
- A1S_0465: Sec-independent protein translocase protein [K03117]
- A1S_0464: Sec-independent protein translocase protein [K03118]
- A1S_0550: putative VGR-related protein [K11904]
- A1S_1288: putative VGR-related protein [K11904]
- A1S_1289: putative VGR-related protein [K11904]
- A1S_1296: hypothetical protein [K11903]
- A1S_1302: putative membrane protein [K11891]
- A1S_1310: hypothetical protein [K11892]
- A1S_1307: putative ClpA/B-type chaperone [K11907]
